Pyruvate metabolism - Winmispira thermophila DSM 6578
KEGG pathway stq00620
Organism: Winmispira thermophila DSM 6578 (Prokaryotes > Bacteria > Spirochaetota > Winmispira)
Genes are placed on KEGG's reference pathway by orthology. The organism may not use every step.
Class: Metabolism > Carbohydrate metabolism

## Pyruvate oxidation, pyruvate => acetyl-CoA (module M00307, complete in this genome)
(1) Pyruvate + Thiamin diphosphate => 2-(alpha-Hydroxyethyl)thiamine diphosphate. Pyruvate + Thiamin diphosphate <=> 2-(alpha-Hydroxyethyl)thiamine diphosphate + CO2 (R00014, EC 1.2.4.1). Catalysed by pyruvate dehydrogenase E1 component subunit alpha: Spith_2010; pyruvate dehydrogenase E1 component subunit beta: Spith_2009.
(2) 2-(alpha-Hydroxyethyl)thiamine diphosphate + Enzyme N6-(lipoyl)lysine <=> [Dihydrolipoyllysine-residue acetyltransferase] S-acetyldihydrolipoyllysine + Thiamin diphosphate (R03270, EC 1.2.4.1). Catalysed by pyruvate dehydrogenase E1 component subunit alpha: Spith_2010; pyruvate dehydrogenase E1 component subunit beta: Spith_2009.
(3) [Dihydrolipoyllysine-residue acetyltransferase] S-acetyldihydrolipoyllysine <=> Acetyl-CoA + Enzyme N6-(dihydrolipoyl)lysine. Acetyl-CoA + Enzyme N6-(dihydrolipoyl)lysine <=> CoA + [Dihydrolipoyllysine-residue acetyltransferase] S-acetyldihydrolipoyllysine (R02569, EC 2.3.1.12). Catalysed by pyruvate dehydrogenase E2 component (dihydrolipoyllysine-residue acetyltransferase): Spith_1347, Spith_2008.
  Alternative to steps 1-3: Pyruvate => Acetyl-CoA. Pyruvate + CoA + NAD+ <=> Acetyl-CoA + CO2 + NADH + H+ (R00209, EC 1.2.1.104). Catalysed by pyruvate dehydrogenase E1 component subunit alpha: Spith_2010; pyruvate dehydrogenase E1 component subunit beta: Spith_2009; dihydrolipoyl dehydrogenase: Spith_0736; pyruvate dehydrogenase E2 component (dihydrolipoyllysine-residue acetyltransferase): Spith_1347, Spith_2008. Alternatively: 2 Reduced ferredoxin + Acetyl-CoA + CO2 + 2 H+ <=> 2 Oxidized ferredoxin + Pyruvate + CoA (R01196, EC 1.2.7.1). Catalysed by pyruvate-ferredoxin/flavodoxin oxidoreductase: Spith_1722. Alternatively: Pyruvate + CoA + Oxidized flavodoxin <=> Acetyl-CoA + CO2 + Reduced flavodoxin (R10866, EC 1.2.8.1). Catalysed by pyruvate-ferredoxin/flavodoxin oxidoreductase: Spith_1722.
(4) Enzyme N6-(dihydrolipoyl)lysine <=> Enzyme N6-(lipoyl)lysine. Enzyme N6-(dihydrolipoyl)lysine + NAD+ <=> Enzyme N6-(lipoyl)lysine + NADH + H+ (R07618, EC 1.8.1.4). Catalysed by dihydrolipoyl dehydrogenase: Spith_0736.

## Phosphate acetyltransferase-acetate kinase pathway, acetyl-CoA => acetate (module M00579, complete in this genome)
(1) Acetyl-CoA <=> Acetyl phosphate. Acetyl-CoA + Orthophosphate <=> CoA + Acetyl phosphate (R00230, EC 2.3.1.8). Catalysed by phosphate acetyltransferase: Spith_1303.
(2) Acetyl phosphate <=> Acetate. ATP + Acetate <=> ADP + Acetyl phosphate (R00315, EC 2.7.2.1). Catalysed by acetate kinase: Spith_1871.

## CAM (Crassulacean acid metabolism), light (module M00169, complete in this genome)
(1) (S)-Malate <=> Pyruvate + CO2. (S)-Malate + NADP+ <=> Pyruvate + CO2 + NADPH + H+ (R00216, EC 1.1.1.40). Catalysed by malate dehydrogenase (oxaloacetate-decarboxylating)(NADP+): Spith_0637.
(2) Pyruvate <=> Phosphoenolpyruvate. ATP + Pyruvate + Orthophosphate <=> AMP + Phosphoenolpyruvate + Diphosphate (R00206, EC 2.7.9.1). Catalysed by pyruvate, orthophosphate dikinase: Spith_0414.

## Further reactions
  Phosphoenolpyruvate => Pyruvate. ATP + Pyruvate <=> ADP + Phosphoenolpyruvate (R00200, EC 2.7.1.40). Catalysed by pyruvate kinase: Spith_0102.
  Acetyl phosphate => Acetate. Acetyl phosphate + H2O <=> Acetate + Orthophosphate (R00317, EC 3.6.1.7). Catalysed by acylphosphatase: Spith_2059.
  Pyruvate => Oxaloacetate. ATP + Pyruvate + HCO3- <=> ADP + Orthophosphate + Oxaloacetate (R00344, EC 6.4.1.1). Catalysed by pyruvate carboxylase subunit B: Spith_2200.
  Acetyl-CoA => Malonyl-CoA. ATP + Acetyl-CoA + HCO3- <=> ADP + Orthophosphate + Malonyl-CoA (R00742, EC 6.4.1.2). Catalysed by acetyl-CoA carboxylase, biotin carboxylase subunit: Spith_1315; acetyl-CoA carboxylase carboxyl transferase subunit alpha: Spith_1313; acetyl-CoA carboxylase carboxyl transferase subunit beta: Spith_1314; acetyl-CoA carboxylase biotin carboxyl carrier protein: Spith_1316.
  Acetyl-CoA => alpha-Isopropylmalate. alpha-Isopropylmalate + CoA <=> Acetyl-CoA + 3-Methyl-2-oxobutanoic acid + H2O (R01213, EC 2.3.3.13). Catalysed by 2-isopropylmalate synthase: Spith_0967, Spith_2122.
  (R)-Lactate <=> Pyruvate. (R)-Lactate + NAD+ <=> Pyruvate + NADH + H+ (R00704, EC 1.1.1.28). Catalysed by D-lactate dehydrogenase: Spith_0579.
  Phosphoenolpyruvate => Pyruvate. Nucleoside triphosphate + Pyruvate <=> NDP + Phosphoenolpyruvate (R02320, EC 2.7.1.40). Catalysed by pyruvate kinase: Spith_0102.
  Oxaloacetate <=> Phosphoenolpyruvate. GTP + Oxaloacetate <=> GDP + Phosphoenolpyruvate + CO2 (R00431, EC 4.1.1.32). Catalysed by phosphoenolpyruvate carboxykinase (GTP): Spith_2203.
  Oxaloacetate <=> Phosphoenolpyruvate. ITP + Oxaloacetate <=> IDP + Phosphoenolpyruvate + CO2 (R00726, EC 4.1.1.32). Catalysed by phosphoenolpyruvate carboxykinase (GTP): Spith_2203.
  Oxaloacetate => Pyruvate. Oxaloacetate + 2 Sodium cation <=> Pyruvate + CO2 + 2 Sodium cation (R12212, EC 7.2.4.2). Catalysed by oxaloacetate decarboxylase (Na+ extruding) subunit gamma: Spith_2199; carboxybiotin decarboxylase: Spith_2201.
  (S)-Malate <=> Fumarate. (S)-Malate <=> Fumarate + H2O (R01082, EC 4.2.1.2). Catalysed by fumarate hydratase, class II: Spith_2105.
  (R)-S-Lactoylglutathione => (R)-Lactate. (R)-S-Lactoylglutathione + H2O <=> Glutathione + (R)-Lactate (R01736, EC 3.1.2.6). Catalysed by hydroxyacylglutathione hydrolase: Spith_1730, Spith_1779.

## Modules complete in this genome
  Phosphate acetyltransferase-acetate kinase pathway, acetyl-CoA => acetate (M00579)
  Pyruvate oxidation, pyruvate => acetyl-CoA (M00307)
  CAM (Crassulacean acid metabolism), light (M00169)
